One subsystem of lane122s000601_bin.9.p (franciscozorrilla/soil_auxo), a genome-scale metabolic model of an organism or community that the file does not name: 19 reactions and 5 genes.
The model file names no subsystems; reactions are grouped by the subsystem or pathway that their identifiers have in BiGG, VMH, KEGG or MetaCyc, so a group may be only a fragment of its pathway.

reaction | equation | compartment | EC | gene rule | PMID
D-alanine-D-alanine ligase (reversible) | 2 D-Alanine + ATP <=> ADP + D-Alanyl-D-alanine + H+ + Phosphate | cytosol | 6.3.2.4 | NODE_231_length_2236_cov_2_056971_2 | -
UDP-N-acetylmuramoyl-L-alanyl-D-glutamyl-meso-2,6-diaminopimeloyl-D-alanyl-D-alanine synthetase | D-Alanyl-D-alanine + ATP + UDP-N-acetylmuramoyl-L-alanyl-D-gamma-glutamyl-meso-2,6-diaminopimelate => ADP + H+ + Phosphate + UDP-N-acetylmuramoyl-L-alanyl-D-glutamyl-meso-2,6-diaminopimeloyl-D-alanyl-D-alanine | cytosol | 6.3.2.10 | - | -
Phospho-N-acetylmuramoyl-pentapeptide-transferase (meso-2,6-diaminopimelate) | Undecaprenyl phosphate + UDP-N-acetylmuramoyl-L-alanyl-D-glutamyl-meso-2,6-diaminopimeloyl-D-alanyl-D-alanine => Undecaprenyl-diphospho-N-acetylmuramoyl-L-alanyl-D-glutamyl-meso-2,6-diaminopimeloyl-D-alanyl-D-alanine + UMP | cytosol | 2.7.8.13 | - | -
UDP-N-acetylglucosamine-N-acetylmuramyl-(pentapeptide)pyrophosphoryl-undecaprenol N-acetylglucosamine transferase | UDP-N-acetyl-D-glucosamine + Undecaprenyl-diphospho-N-acetylmuramoyl-L-alanyl-D-glutamyl-meso-2,6-diaminopimeloyl-D-alanyl-D-alanine => H+ + Undecaprenyl-diphospho-N-acetylmuramoyl-(N-acetylglucosamine)-L-ala-D-glu-meso-2,6-diaminopimeloyl-D-ala-D-ala + UDP | cytosol | 2.4.1.227 | - | -
Fatty-acid-CoA thioesterase (tetradecanoate) | H2O + Tetradecanoyl-CoA (n-C14:0CoA) => CoA + H+ + Tetradecanoate (n-C14:0) | cytosol | 3.1.2.2 | NODE_24_length_6002_cov_1_883376_2 | -
Fatty-acid-CoA thioesterase (hexadecanoate) | H2O + Palmitoyl-CoA (n-C16:0CoA) => CoA + H+ + Hexadecanoate (n-C16:0) | cytosol | 3.1.2.2, 3.1.2.22 | NODE_24_length_6002_cov_1_883376_2 | -
Fatty-acid-CoA thioesterase (hexadecenoate) | H2O + Hexadecenoyl-CoA (n-C16:1CoA) => CoA + H+ + Hexadecenoate (n-C16:1) | cytosol | - | NODE_24_length_6002_cov_1_883376_2 | -
GDP-mannose phyrophosphatase | GDP-D-mannose + H2O => GMP + 2 H+ + D-Mannose 1-phosphate | cytosol | 3.6.1.-, 3.6.1.21 | - | -
Glutamine-fructose-6-phosphate transaminase | D-Fructose 6-phosphate + L-Glutamine => D-Glucosamine 6-phosphate + L-Glutamate | cytosol | 2.6.1.16 | NODE_9_length_7669_cov_1_937829_2 | -
Phosphoglucosamine mutase | D-Glucosamine 1-phosphate <=> D-Glucosamine 6-phosphate | cytosol | 5.4.2.10 | - | -
Glutamate racemase | D-Glutamate <=> L-Glutamate | cytosol | 5.1.1.3 | - | -
Myo-inositol 1-phosphatase | H2O + 1D-myo-Inositol 1-phosphate => Myo-Inositol + Phosphate | cytosol | 3.1.3.25 | NODE_185_length_2521_cov_1_538052_3 | -
UDP-N-acetylenolpyruvoylglucosamine reductase | H+ + NADPH + UDP-N-acetyl-3-O-(1-carboxyvinyl)-D-glucosamine => NADP+ + UDP-N-acetylmuramate | cytosol | 1.3.1.98 | - | -
UDP-N-acetylmuramoyl-L-alanine synthetase | L-Alanine + ATP + UDP-N-acetylmuramate => ADP + H+ + Phosphate + UDP-N-acetylmuramoyl-L-alanine | cytosol | 6.3.2.8 | - | -
UDP-N-acetylmuramoyl-L-alanyl-D-glutamate synthetase | ATP + D-Glutamate + UDP-N-acetylmuramoyl-L-alanine => ADP + H+ + Phosphate + UDP-N-acetylmuramoyl-L-alanyl-D-glutamate | cytosol | 6.3.2.9 | - | -
UDP-N-acetylmuramoyl-L-alanyl-D-glutamyl-meso-2,6-diaminopimelate synthetase | Meso-2,6-Diaminoheptanedioate + ATP + UDP-N-acetylmuramoyl-L-alanyl-D-glutamate => ADP + H+ + Phosphate + UDP-N-acetylmuramoyl-L-alanyl-D-gamma-glutamyl-meso-2,6-diaminopimelate | cytosol | 6.3.2.13 | - | -
Undecaprenyl-diphosphatase | H2O + Undecaprenyl diphosphate => H+ + Phosphate + Undecaprenyl phosphate | cytosol | - | NODE_192_length_2449_cov_1_239039_1 | -
Undecaprenyl phosphate transport (external to cytoplasm) | Undecaprenyl phosphate [extracellular space] => Undecaprenyl phosphate [cytosol] | several | - | - | -
Glucosamine-1-phosphate N-acetyltransferase | Acetyl-CoA + D-Glucosamine 1-phosphate => N-Acetyl-D-glucosamine 1-phosphate + CoA + H+ | cytosol | 2.3.1.157, 2.3.1.4 | - | -

Subsystem: Cell Envelope Biosynthesis